One subsystem of NdisplodereJUm2807 (maureencarey/paradigm), a genome-scale metabolic model of an organism or community that the file does not name: 9 reactions and 6 genes.
The model file names no subsystems; reactions are grouped by the subsystem or pathway that their identifiers have in BiGG, VMH, KEGG or MetaCyc, so a group may be only a fragment of its pathway.

1. Glucose 6-phosphate dehydrogenase, EC 1.1.1.49, 1.1.1.363
   D-Glucose 6-phosphate + Nicotinamide adenine dinucleotide phosphate → 6-phospho-D-glucono-1,5-lactone + H+ + Nicotinamide adenine dinucleotide phosphate - reduced  (cytosol)
   Genes: NEDG_00671-t36_1-p1

2. 6-phosphogluconolactonase, EC 3.1.1.31
   6-phospho-D-glucono-1,5-lactone + H2O → 6-Phospho-D-gluconate + H+  (cytosol)
   Genes: NEDG_01367-t36_1-p1

3. Phosphogluconate dehydrogenase, EC 1.1.1.44, 1.1.1.351
   6-Phospho-D-gluconate + Nicotinamide adenine dinucleotide phosphate → CO2 + Nicotinamide adenine dinucleotide phosphate - reduced + D-Ribulose 5-phosphate  (cytosol)
   Genes: NEDG_00721-t36_1-p1

4. Ribulose 5-phosphate 3-epimerase, EC 5.1.3.1
   D-Ribulose 5-phosphate → D-Xylulose 5-phosphate  (cytosol)
   Genes: NEDG_00582-t36_1-p1

5. Transketolase, EC 2.2.1.1
   Alpha-D-Ribose 5-phosphate + D-Xylulose 5-phosphate → Glyceraldehyde 3-phosphate + Sedoheptulose 7-phosphate  (cytosol)
   Genes: NEDG_01929-t36_1-p1

6. Phosphofructokinase (s7p), EC 2.7.1.11
   ATP + Sedoheptulose 7-phosphate → ADP + H+ + Sedoheptulose 1,7-bisphosphate  (cytosol)
   Genes: (NEDG_01031-t36_1-p1 and NEDG_01031-t36_1-p1) or NEDG_01031-t36_1-p1

7. Transketolase, EC 2.2.1.1
   D-Erythrose 4-phosphate + D-Xylulose 5-phosphate → D-Fructose 6-phosphate + Glyceraldehyde 3-phosphate  (cytosol)
   Genes: NEDG_01929-t36_1-p1

8. 6-Phosphogluconolactonase
   3 6-phospho-D-glucono-1,5-lactone + 3 H2O → 3 6-Phospho-D-gluconate + 3 H+  (cytosol)

9. Beta-D-Glucose-6-phosphate NADP+ 1-oxoreductase, EC 1.1.1.49, 1.1.1.363
   Beta D glucose 6 phosphate + Nicotinamide adenine dinucleotide phosphate → 6-phospho-D-glucono-1,5-lactone + H+ + Nicotinamide adenine dinucleotide phosphate - reduced  (cytosol)
   Genes: NEDG_00671-t36_1-p1

Genes: NEDG_01929-t36_1-p1, NEDG_00671-t36_1-p1, NEDG_00721-t36_1-p1, NEDG_01367-t36_1-p1, NEDG_01031-t36_1-p1, NEDG_00582-t36_1-p1

Subsystem: Pentose phosphate pathway